One subsystem of 28118.6 (emmamglass/PATHGENN), a genome-scale metabolic model of Odoribacter splanchnicus: 9 reactions and 15 genes.
The model file names no subsystems; reactions are grouped by the subsystem or pathway that their identifiers have in BiGG, VMH, KEGG or MetaCyc, so a group may be only a fragment of its pathway.
Identifiers like osp:Odosp_2941 are KEGG genes, often of other species, which seem to stand in for this genome's matching genes.

1. (R)-S-Lactoylglutathione methylglyoxal-lyase (isomerizing), EC 4.4.1.5
   (R)-S-Lactoylglutathione <-> GSH + 2-Oxopropanal  (cytosol)
   Genes: osp:Odosp_2941 or haxi:HAALTHF_01000n or osp:Odosp_1232 or fla:SY85_18190

2. Glyoxalase Ii, EC 3.1.2.6
   H2O + (R)-S-Lactoylglutathione <-> GSH + H+ + D-Lactate  (cytosol)
   Genes: osp:Odosp_0977 or ped:ING2D1G_0878 or osp:Odosp_3006 or osp:Odosp_0143

3. D-Lactate Dehydrogenase, EC 1.1.1.28
   D-Lactate + NAD <-> NADH + Pyruvate + H+  (cytosol)
   Genes: osp:Odosp_0571

4. Pyruvate:Ubiquinone Oxidoreductase, EC 1.2.5.1
   Ferricytochrome b1 + H2O + Pyruvate <-> Ferrocytochrome b1 + CO2 + Acetate + 2 H+  (cytosol)
   Genes: osp:Odosp_1775

5. Pyruvate Formate Lyase, EC 2.3.1.54
   CoA + Pyruvate <-> Acetyl-CoA + Formate  (cytosol)
   Genes: pace:A6070_05715

6. Acetyl-CoA hydrolase, EC 3.1.2.1
   H2O + Acetyl-CoA -> CoA + Acetate + H+  (cytosol)
   Genes: rrs:RoseRS_0911

7. ATP:pyruvate, water phosphotransferase, EC 2.7.9.2
   H2O + ATP + Pyruvate -> Phosphate + AMP + Phosphoenolpyruvate + 3 H+  (cytosol)
   Genes: tmt:Tmath_0195

8. NTP:pyruvate O2-phosphotransferase, EC 2.7.1.40
   NTP + Pyruvate <-> NDP + Phosphoenolpyruvate + H+  (cytosol)
   Genes: osp:Odosp_1799

9. Ppdk, EC 2.7.9.1
   ATP + Phosphate + Pyruvate -> PPi + AMP + Phosphoenolpyruvate + 2 H+  (cytosol)
   Genes: osp:Odosp_3641

Genes: osp:Odosp_0571, osp:Odosp_1775, pace:A6070_05715, osp:Odosp_2941, haxi:HAALTHF_01000n, osp:Odosp_1232, fla:SY85_18190, osp:Odosp_0977, ped:ING2D1G_0878, osp:Odosp_3006, osp:Odosp_0143, rrs:RoseRS_0911, tmt:Tmath_0195, osp:Odosp_3641, osp:Odosp_1799

Subsystem: Pyruvate metabolism